AGORA2 Enterococcus faecalis B3042: Arginine and proline metabolism
Organism: Enterococcus faecalis B3042
14 reactions and 18 genes.

1. 5-deoxyadenosine nuclosidase
   5-Deoxyadenosine + H2O → 5-deoxyribose + Adenine  (cytosol)

2. Adenosylmethionine Decarboxylase, EC 4.1.1.50
   S-Adenosyl-L-methionine + H+ → S-Adenosylmethioninamine + CO2  (cytosol)

3. Agmantine deiminase, EC 3.5.3.12
   agmatinium(2+) + H2O → N-Carbamoylputrescine + Ammonium  (cytosol)
   Genes: SAE_RS09225

4. Arginine deiminase, EC 3.5.3.6
   L-arginine + H2O → L-citrulline + Ammonium  (cytosol)
   Genes: SAE_RS04645

5. Carbamate kinase, EC 2.7.2.2
   ATP + CO2 + Ammonium ⇌ ADP + Carbamoyl phosphate + 2 H+  (cytosol)
   Genes: SAE_RS09230 or SAE_RS07540 or SAE_RS17355

6. L-Erythro-4-Hydroxyglutamate:2-Oxoglutarate Aminotransferase, EC 2.6.1.1
   2-Oxoglutarate + erythro-4-hydroxy-L-glutamate(1-) → 4-hydroxy-2-oxoglutarate(2-) + L-glutamate  (cytosol)
   Genes: SAE_RS16570 or SAE_RS04710 or SAE_RS09940

7. 2-dehydro-3-deoxy-phosphogluconate aldolase, EC 4.1.2.14
   4-hydroxy-2-oxoglutarate(2-) ⇌ glyoxylate + Pyruvate  (cytosol)
   Genes: (SAE_RS16310 or SAE_RS06075 or SAE_RS07715) and (SAE_RS16310 or SAE_RS07715 or SAE_RS06075)

8. glutamate 5-kinase, EC 2.7.2.11
   ATP + L-glutamate → ADP + L-Glutamate 5-phosphate  (cytosol)
   Genes: 1157362.3.80.peg

9. Glutamate-5-semialdehyde dehydrogenase, reversible, EC 1.2.1.41
   L-Glutamate 5-phosphate + H+ + NADPH ⇌ L-Glutamate 5-semialdehyde + NADP+ + phosphate  (cytosol)
   Genes: 1157362.3.79.peg

10. ornithine transacetylase, EC 2.3.1.35
   N(2)-acetyl-L-ornithine + L-glutamate ⇌ N-acetyl-L-glutamate(2-) + Ornithine  (cytosol)
   Genes: 1157362.3.2306_17.peg or 1157362.3.2936_17.peg

11. ornithine transaminase, EC 2.6.1.13
   2-Oxoglutarate + Ornithine → L-Glutamate 5-semialdehyde + L-glutamate  (cytosol)

12. methylthioadenosine nucleosidase, EC 3.2.2.16
   5-Methylthioadenosine + H2O → 5-Methylthio-D-ribose + Adenine  (cytosol)
   Genes: SAE_RS17905 and SAE_RS17905

13. L-ProlineNADP+ 5-oxidoreductase, EC 1.5.1.2
   NADP+ + L-proline ⇌ 1-Pyrroline-5-carboxylate + 2 H+ + NADPH  (cytosol)
   Genes: SAE_RS10280 or SAE_RS16800

14. L-ProlineNAD+ 5-Oxidoreductase, EC 1.5.1.2, 1.5.99.8
   NAD+ + L-proline → 1-Pyrroline-5-carboxylate + 2 H+ + NADH  (cytosol)
   Genes: SAE_RS16800 or SAE_RS10280